Pathway: Fatty acid metabolism - Rhodobacterales bacterium HKCCA1288
KEGG pathway rbx01212
Organism: Rhodobacterales bacterium HKCCA1288 (Prokaryotes > Bacteria > Alphaproteobacteria > unclassified Rhodobacterales)
Genes are placed on KEGG's reference pathway by orthology. The organism may not use every step.
Class: Pathway map

[Fatty acid biosynthesis, elongation (module M00083, complete in this genome)]
Step 1: Acetyl-[acyl-carrier protein] + Malonyl-[acyl-carrier protein] => Acetoacetyl-[acp]. Acetyl-[acyl-carrier protein] + Malonyl-[acyl-carrier protein] <=> Acetoacetyl-[acp] + CO2 + Acyl-carrier protein (R04355, EC 2.3.1.179, 2.3.1.41). Catalysed by 3-oxoacyl-[acyl-carrier-protein] synthase I: fabB (I3V23_04020); 3-oxoacyl-[acyl-carrier-protein] synthase II: fabF (I3V23_02495).
Step 2: Acetoacetyl-[acp] => (3R)-3-Hydroxybutanoyl-[acyl-carrier protein]. (3R)-3-Hydroxybutanoyl-[acyl-carrier protein] + NADP+ <=> Acetoacetyl-[acp] + NADPH + H+ (R04533, EC 1.1.1.100). Catalysed by 3-oxoacyl-[acyl-carrier protein] reductase: fabG (I3V23_02485), I3V23_04880, I3V23_11615.
Step 3: (3R)-3-Hydroxybutanoyl-[acyl-carrier protein] => But-2-enoyl-[acyl-carrier protein]. (3R)-3-Hydroxybutanoyl-[acyl-carrier protein] <=> But-2-enoyl-[acyl-carrier protein] + H2O (R04428, EC 4.2.1.59). Catalysed by 3-hydroxyacyl-[acyl-carrier protein] dehydratase / trans-2-decenoyl-[acyl-carrier protein] isomerase: fabA (I3V23_04025); 3-hydroxyacyl-[acyl-carrier-protein] dehydratase: fabZ (I3V23_01850).
Step 4: But-2-enoyl-[acyl-carrier protein] => Butyryl-[acp]. Butyryl-[acp] + NAD+ <=> But-2-enoyl-[acyl-carrier protein] + NADH + H+ (R04429, EC 1.3.1.9). Catalysed by enoyl-[acyl-carrier protein] reductase I: fabI (I3V23_03110), I3V23_04015. Alternatively: Butyryl-[acp] + NADP+ <=> But-2-enoyl-[acyl-carrier protein] + NADPH + H+ (R04430, EC 1.3.1.10). Catalysed by enoyl-[acyl-carrier protein] reductase I: fabI, I3V23_04015.
Step 5: Butyryl-[acp] + Malonyl-[acyl-carrier protein] => 3-Oxohexanoyl-[acp]. Butyryl-[acp] + Malonyl-[acyl-carrier protein] <=> 3-Oxohexanoyl-[acp] + CO2 + Acyl-carrier protein (R04952, EC 2.3.1.179, 2.3.1.41). Catalysed by 3-oxoacyl-[acyl-carrier-protein] synthase I: fabB; 3-oxoacyl-[acyl-carrier-protein] synthase II: fabF.
Step 6: 3-Oxohexanoyl-[acp] => (3R)-3-Hydroxyhexanoyl-[acyl-carrier protein]. (3R)-3-Hydroxyhexanoyl-[acyl-carrier protein] + NADP+ <=> 3-Oxohexanoyl-[acp] + NADPH + H+ (R04953, EC 1.1.1.100). Catalysed by 3-oxoacyl-[acyl-carrier protein] reductase: fabG, I3V23_04880, I3V23_11615.
Step 7: (3R)-3-Hydroxyhexanoyl-[acyl-carrier protein] => trans-Hex-2-enoyl-[acp]. (3R)-3-Hydroxyhexanoyl-[acyl-carrier protein] <=> trans-Hex-2-enoyl-[acp] + H2O (R04954, EC 4.2.1.59). Catalysed by 3-hydroxyacyl-[acyl-carrier protein] dehydratase / trans-2-decenoyl-[acyl-carrier protein] isomerase: fabA; 3-hydroxyacyl-[acyl-carrier-protein] dehydratase: fabZ.
Step 8: trans-Hex-2-enoyl-[acp] => Hexanoyl-[acp]. Hexanoyl-[acp] + NAD+ <=> trans-Hex-2-enoyl-[acp] + NADH + H+ (R04955, EC 1.3.1.9). Catalysed by enoyl-[acyl-carrier protein] reductase I: fabI, I3V23_04015. Alternatively: Hexanoyl-[acp] + NADP+ <=> trans-Hex-2-enoyl-[acp] + NADPH + H+ (R04956, EC 1.3.1.10). Catalysed by enoyl-[acyl-carrier protein] reductase I: fabI, I3V23_04015.
Step 9: Hexanoyl-[acp] + Malonyl-[acyl-carrier protein] => 3-Oxooctanoyl-[acp]. Hexanoyl-[acp] + Malonyl-[acyl-carrier protein] <=> 3-Oxooctanoyl-[acp] + CO2 + Acyl-carrier protein (R04957, EC 2.3.1.179, 2.3.1.41). Catalysed by 3-oxoacyl-[acyl-carrier-protein] synthase I: fabB; 3-oxoacyl-[acyl-carrier-protein] synthase II: fabF.
Step 10: 3-Oxooctanoyl-[acp] => (3R)-3-Hydroxyoctanoyl-[acyl-carrier protein]. (3R)-3-Hydroxyoctanoyl-[acyl-carrier protein] + NADP+ <=> 3-Oxooctanoyl-[acp] + NADPH + H+ (R04536, EC 1.1.1.100). Catalysed by 3-oxoacyl-[acyl-carrier protein] reductase: fabG, I3V23_04880, I3V23_11615.
Step 11: (3R)-3-Hydroxyoctanoyl-[acyl-carrier protein] => trans-Oct-2-enoyl-[acp]. (3R)-3-Hydroxyoctanoyl-[acyl-carrier protein] <=> trans-Oct-2-enoyl-[acp] + H2O (R04537, EC 4.2.1.59). Catalysed by 3-hydroxyacyl-[acyl-carrier protein] dehydratase / trans-2-decenoyl-[acyl-carrier protein] isomerase: fabA; 3-hydroxyacyl-[acyl-carrier-protein] dehydratase: fabZ.
Step 12: trans-Oct-2-enoyl-[acp] => Octanoyl-[acp]. Octanoyl-[acp] + NAD+ <=> trans-Oct-2-enoyl-[acp] + NADH + H+ (R04958, EC 1.3.1.9). Catalysed by enoyl-[acyl-carrier protein] reductase I: fabI, I3V23_04015. Alternatively: Octanoyl-[acp] + NADP+ <=> trans-Oct-2-enoyl-[acp] + NADPH + H+ (R04959, EC 1.3.1.10). Catalysed by enoyl-[acyl-carrier protein] reductase I: fabI, I3V23_04015.
Step 13: Octanoyl-[acp] + Malonyl-[acyl-carrier protein] => 3-Oxodecanoyl-[acp]. Octanoyl-[acp] + Malonyl-[acyl-carrier protein] <=> 3-Oxodecanoyl-[acp] + CO2 + Acyl-carrier protein (R04960, EC 2.3.1.179, 2.3.1.41). Catalysed by 3-oxoacyl-[acyl-carrier-protein] synthase I: fabB; 3-oxoacyl-[acyl-carrier-protein] synthase II: fabF.
Step 14: 3-Oxodecanoyl-[acp] => (3R)-3-Hydroxydecanoyl-[acyl-carrier protein]. (3R)-3-Hydroxydecanoyl-[acyl-carrier protein] + NADP+ <=> 3-Oxodecanoyl-[acp] + NADPH (R04534, EC 1.1.1.100). Catalysed by 3-oxoacyl-[acyl-carrier protein] reductase: fabG, I3V23_04880, I3V23_11615.
Step 15: (3R)-3-Hydroxydecanoyl-[acyl-carrier protein] => trans-Dec-2-enoyl-[acp]. (3R)-3-Hydroxydecanoyl-[acyl-carrier protein] <=> trans-Dec-2-enoyl-[acp] + H2O (R04535, EC 4.2.1.59). Catalysed by 3-hydroxyacyl-[acyl-carrier protein] dehydratase / trans-2-decenoyl-[acyl-carrier protein] isomerase: fabA; 3-hydroxyacyl-[acyl-carrier-protein] dehydratase: fabZ.
Step 16: trans-Dec-2-enoyl-[acp] => Decanoyl-[acp]. Decanoyl-[acp] + NAD+ <=> trans-Dec-2-enoyl-[acp] + NADH + H+ (R04961, EC 1.3.1.9). Catalysed by enoyl-[acyl-carrier protein] reductase I: fabI, I3V23_04015. Alternatively: Decanoyl-[acp] + NADP+ <=> trans-Dec-2-enoyl-[acp] + NADPH + H+ (R04962, EC 1.3.1.10). Catalysed by enoyl-[acyl-carrier protein] reductase I: fabI, I3V23_04015.
Step 17: Decanoyl-[acp] + Malonyl-[acyl-carrier protein] => 3-Oxododecanoyl-[acp]. Decanoyl-[acp] + Malonyl-[acyl-carrier protein] <=> 3-Oxododecanoyl-[acp] + CO2 + Acyl-carrier protein (R04963, EC 2.3.1.179, 2.3.1.41). Catalysed by 3-oxoacyl-[acyl-carrier-protein] synthase I: fabB; 3-oxoacyl-[acyl-carrier-protein] synthase II: fabF.
Step 18: 3-Oxododecanoyl-[acp] => (3R)-3-Hydroxydodecanoyl-[acyl-carrier protein]. (3R)-3-Hydroxydodecanoyl-[acyl-carrier protein] + NADP+ <=> 3-Oxododecanoyl-[acp] + NADPH + H+ (R04964, EC 1.1.1.100). Catalysed by 3-oxoacyl-[acyl-carrier protein] reductase: fabG, I3V23_04880, I3V23_11615.
Step 19: (3R)-3-Hydroxydodecanoyl-[acyl-carrier protein] => trans-Dodec-2-enoyl-[acp]. (3R)-3-Hydroxydodecanoyl-[acyl-carrier protein] <=> trans-Dodec-2-enoyl-[acp] + H2O (R04965, EC 4.2.1.59). Catalysed by 3-hydroxyacyl-[acyl-carrier protein] dehydratase / trans-2-decenoyl-[acyl-carrier protein] isomerase: fabA; 3-hydroxyacyl-[acyl-carrier-protein] dehydratase: fabZ.
Step 20: trans-Dodec-2-enoyl-[acp] => Dodecanoyl-[acyl-carrier protein]. Dodecanoyl-[acyl-carrier protein] + NAD+ <=> trans-Dodec-2-enoyl-[acp] + NADH + H+ (R04724, EC 1.3.1.9). Catalysed by enoyl-[acyl-carrier protein] reductase I: fabI, I3V23_04015. Alternatively: Dodecanoyl-[acyl-carrier protein] + NADP+ <=> trans-Dodec-2-enoyl-[acp] + NADPH + H+ (R04725, EC 1.3.1.10). Catalysed by enoyl-[acyl-carrier protein] reductase I: fabI, I3V23_04015.
Step 21: Dodecanoyl-[acyl-carrier protein] + Malonyl-[acyl-carrier protein] => 3-Oxotetradecanoyl-[acp]. Dodecanoyl-[acyl-carrier protein] + Malonyl-[acyl-carrier protein] <=> 3-Oxotetradecanoyl-[acp] + CO2 + Acyl-carrier protein (R04726, EC 2.3.1.179, 2.3.1.41). Catalysed by 3-oxoacyl-[acyl-carrier-protein] synthase I: fabB; 3-oxoacyl-[acyl-carrier-protein] synthase II: fabF.
Step 22: 3-Oxotetradecanoyl-[acp] => (3R)-3-Hydroxytetradecanoyl-[acyl-carrier protein]. (3R)-3-Hydroxytetradecanoyl-[acyl-carrier protein] + NADP+ <=> 3-Oxotetradecanoyl-[acp] + NADPH + H+ (R04566, EC 1.1.1.100). Catalysed by 3-oxoacyl-[acyl-carrier protein] reductase: fabG, I3V23_04880, I3V23_11615.
Step 23: (3R)-3-Hydroxytetradecanoyl-[acyl-carrier protein] => trans-Tetradec-2-enoyl-[acp]. (3R)-3-Hydroxytetradecanoyl-[acyl-carrier protein] <=> trans-Tetradec-2-enoyl-[acp] + H2O (R04568, EC 4.2.1.59). Catalysed by 3-hydroxyacyl-[acyl-carrier protein] dehydratase / trans-2-decenoyl-[acyl-carrier protein] isomerase: fabA; 3-hydroxyacyl-[acyl-carrier-protein] dehydratase: fabZ.
Step 24: trans-Tetradec-2-enoyl-[acp] => Tetradecanoyl-[acp]. Tetradecanoyl-[acp] + NAD+ <=> trans-Tetradec-2-enoyl-[acp] + NADH + H+ (R04966, EC 1.3.1.9). Catalysed by enoyl-[acyl-carrier protein] reductase I: fabI, I3V23_04015. Alternatively: Tetradecanoyl-[acp] + NADP+ <=> trans-Tetradec-2-enoyl-[acp] + NADPH + H+ (R04967, EC 1.3.1.10). Catalysed by enoyl-[acyl-carrier protein] reductase I: fabI, I3V23_04015.
Step 25: Tetradecanoyl-[acp] + Malonyl-[acyl-carrier protein] => 3-Oxohexadecanoyl-[acp]. Tetradecanoyl-[acp] + Malonyl-[acyl-carrier protein] <=> 3-Oxohexadecanoyl-[acp] + CO2 + Acyl-carrier protein (R04968, EC 2.3.1.179, 2.3.1.41). Catalysed by 3-oxoacyl-[acyl-carrier-protein] synthase I: fabB; 3-oxoacyl-[acyl-carrier-protein] synthase II: fabF.
Step 26: 3-Oxohexadecanoyl-[acp] => (3R)-3-Hydroxypalmitoyl-[acyl-carrier protein]. (3R)-3-Hydroxypalmitoyl-[acyl-carrier protein] + NADP+ <=> 3-Oxohexadecanoyl-[acp] + NADPH + H+ (R04543, EC 1.1.1.100). Catalysed by 3-oxoacyl-[acyl-carrier protein] reductase: fabG, I3V23_04880, I3V23_11615.
Step 27: (3R)-3-Hydroxypalmitoyl-[acyl-carrier protein] => trans-Hexadec-2-enoyl-[acp]. (3R)-3-Hydroxypalmitoyl-[acyl-carrier protein] <=> trans-Hexadec-2-enoyl-[acp] + H2O (R04544, EC 4.2.1.59). Catalysed by 3-hydroxyacyl-[acyl-carrier protein] dehydratase / trans-2-decenoyl-[acyl-carrier protein] isomerase: fabA; 3-hydroxyacyl-[acyl-carrier-protein] dehydratase: fabZ.
Step 28: trans-Hexadec-2-enoyl-[acp] => Hexadecanoyl-[acp]. Hexadecanoyl-[acp] + NAD+ <=> trans-Hexadec-2-enoyl-[acp] + NADH + H+ (R04969, EC 1.3.1.9). Catalysed by enoyl-[acyl-carrier protein] reductase I: fabI, I3V23_04015. Alternatively: Hexadecanoyl-[acp] + NADP+ <=> trans-Hexadec-2-enoyl-[acp] + NADPH + H+ (R04970, EC 1.3.1.10). Catalysed by enoyl-[acyl-carrier protein] reductase I: fabI, I3V23_04015.

[Fatty acid biosynthesis, initiation (module M00082, complete in this genome)]
Step 1: Acetyl-CoA => Malonyl-CoA. ATP + Acetyl-CoA + HCO3- <=> ADP + Orthophosphate + Malonyl-CoA (R00742, EC 6.4.1.2). Catalysed by acetyl-CoA carboxylase, biotin carboxylase subunit: accC (I3V23_04700); acetyl-CoA carboxylase carboxyl transferase subunit alpha: I3V23_08350; acetyl-CoA carboxylase carboxyl transferase subunit beta: I3V23_09640; acetyl-CoA carboxylase biotin carboxyl carrier protein: accB (I3V23_04695).
Step 2: Malonyl-CoA => Malonyl-[acyl-carrier protein]. Malonyl-CoA + Acyl-carrier protein <=> CoA + Malonyl-[acyl-carrier protein] (R01626, EC 2.3.1.39). Catalysed by [acyl-carrier-protein] S-malonyltransferase: fabD (I3V23_02480).
Step 3: From the substrate of step 1: Acetyl-CoA => Acetyl-[acyl-carrier protein]. Reaction R01624. No gene is listed for this step.
Step 4: Acetyl-[acyl-carrier protein] + Malonyl-[acyl-carrier protein] => Acetoacetyl-[acp]. Reaction R04355 (fabB, fabF), as in step 1 of module M00083.
Alternative to steps 3-4: Acetyl-CoA + Malonyl-[acyl-carrier protein] => Acetoacetyl-[acp]. Acetyl-CoA + Malonyl-[acyl-carrier protein] <=> Acetoacetyl-[acp] + CoA + CO2 (R10707, EC 2.3.1.180). Catalysed by 3-oxoacyl-[acyl-carrier-protein] synthase III: I3V23_03685.

[Further reactions]
3-Oxohexanoyl-CoA <=> Butanoyl-CoA + Acetyl-CoA. Acetyl-CoA + Butanoyl-CoA <=> CoA + 3-Oxohexanoyl-CoA (R01177, EC 2.3.1.9). Catalysed by acetyl-CoA C-acetyltransferase: I3V23_08435.
Acetoacetyl-CoA <=> Acetyl-CoA. 2 Acetyl-CoA <=> CoA + Acetoacetyl-CoA (R00238, EC 2.3.1.9). Catalysed by acetyl-CoA C-acetyltransferase: I3V23_08435.
Hexadecanoyl-[acp] => 3-Oxostearoyl-[acp]. Hexadecanoyl-[acp] + Malonyl-[acyl-carrier protein] <=> 3-Oxostearoyl-[acp] + Acyl-carrier protein + CO2 (R07762, EC 2.3.1.179, 2.3.1.41). Catalysed by 3-oxoacyl-[acyl-carrier-protein] synthase I: fabB; 3-oxoacyl-[acyl-carrier-protein] synthase II: fabF.
3-Oxostearoyl-[acp] => (3R)-3-Hydroxyoctadecanoyl-[acyl-carrier protein]. 3-Oxostearoyl-[acp] + NADPH + H+ <=> (3R)-3-Hydroxyoctadecanoyl-[acyl-carrier protein] + NADP+ (R07763, EC 1.1.1.100). Catalysed by 3-oxoacyl-[acyl-carrier protein] reductase: fabG, I3V23_04880, I3V23_11615.
(3R)-3-Hydroxyoctadecanoyl-[acyl-carrier protein] => (2E)-Octadecenoyl-[acp]. (3R)-3-Hydroxyoctadecanoyl-[acyl-carrier protein] <=> (2E)-Octadecenoyl-[acp] + H2O (R07764, EC 2.3.1.-, 4.2.1.-). Catalysed by 3-hydroxyacyl-[acyl-carrier-protein] dehydratase: fabZ.
(2E)-Octadecenoyl-[acp] => Octadecanoyl-[acyl-carrier protein]. (2E)-Octadecenoyl-[acp] + NADH + H+ <=> Octadecanoyl-[acyl-carrier protein] + NAD+ (R07765, EC 1.3.1.9). Catalysed by enoyl-[acyl-carrier protein] reductase I: fabI, I3V23_04015.

[Modules complete in this genome]
Fatty acid biosynthesis, initiation (M00082)
Fatty acid biosynthesis, elongation (M00083)
